Cardiolipin Biosynthesis CL(15:0/17:0/i-19:0/a-21:0) (SMP0205090)

Organism: Homo sapiens
Category: Metabolite Pathway / Metabolic

Description
Cardiolipin (CL) is an important component of the inner mitochondrial membrane where it constitutes about 20% of the total lipid composition. It is essential for the optimal function of numerous enzymes that are involved in mitochondrial energy metabolism (Wikipedia). Cardiolipin biosynthesis occurs mainly in the mitochondria, but there also exists an alternative synthesis route for CDP-diacylglycerol that takes place in the endoplasmic reticulum. This second route may supplement this pathway. All membrane-localized enzymes are coloured dark green in the image. First, dihydroxyacetone phosphate (or glycerone phosphate) from glycolysis is used by the cytosolic enzyme glycerol-3-phosphate dehydrogenase [NAD(+)] to synthesize sn-glycerol 3-phosphate. Second, the mitochondrial outer membrane enzyme glycerol-3-phosphate acyltransferase esterifies an acyl-group to the sn-1 position of sn-glycerol 3-phosphate to form 1-acyl-sn-glycerol 3-phosphate (lysophosphatidic acid or LPA). Third, the enzyme 1-acyl-sn-glycerol-3-phosphate acyltransferase converts LPA into phosphatidic acid (PA or 1,2-diacyl-sn-glycerol 3-phosphate) by esterifying an acyl-group to the sn-2 position of the glycerol backbone. PA is then transferred to the inner mitochondrial membrane to continue cardiolipin synthesis. Fourth, magnesium-dependent phosphatidate cytidylyltransferase catalyzes the conversion of PA into CDP-diacylglycerol. Fifth, CDP-diacylglycerol--glycerol-3-phosphate 3-phosphatidyltransferase synthesizes phosphatidylglycerophosphate (PGP). Sixth, phosphatidylglycerophosphatase and protein-tyrosine phosphatase dephosphorylates PGP to form phosphatidylglycerol (PG). Last, cardiolipin synthase catalyzes the synthesis of cardiolipin by transferring a phosphatidyl group from a second CDP-diacylglycerol to PG. It requires a divalent metal cation cofactor.

Reactions among these elements
1. Dihydroxyacetone phosphate + NADH => Glycerol 3-phosphate + NAD; catalysed by Glycerol-3-phosphate dehydrogenase [NAD(+)], cytoplasmic (GPD1)
2. Pentadecanoyl-CoA + Glycerol 3-phosphate => Coenzyme A + LysoPA(15:0/0:0); catalysed by Glycerol-3-phosphate acyltransferase (GPAM), glycerol-3-phosphate acyltransferase

Proteins
Glycerol-3-phosphate dehydrogenase [NAD(+)], cytoplasmic (GPD1, P21695); 1-Acyl-sn-glycerol-3-phosphate acyltransferase epsilon (AGPAT5, Q9NUQ2); Phosphatidate cytidylyltransferase 2 (CDS2, O95674); CDP-diacylglycerol--glycerol-3-phosphate 3-phosphatidyltransferase, mitochondrial (PGS1, Q32NB8); Phosphatidylglycerophosphatase and protein-tyrosine phosphatase 1 (PTPMT1, Q8WUK0); Cardiolipin synthase (CRLS1, Q9UJA2); Glycerol-3-phosphate acyltransferase

Genes in the diagram
GPAM

Metabolites
CDP-DG(i-19:0/a-21:0); Coenzyme A; Cytidine monophosphate; Cytidine triphosphate; Dihydroxyacetone phosphate; Glycerol 3-phosphate; Heptadecanoyl-CoA; Hydrogen Ion; LysoPA(15:0/0:0); NAD; NADH; Pentadecanoyl-CoA; PG(16:0/16:0); Phosphate; Pyrophosphate; Water

References
PMID 16678169, PMID 21173190, PMID 22409430, PMID 18238778, PMID 16460752, PMID 24549054, PMID 7772607, PMID 14702039, PMID 17974005